iMiceBrain_APOE_annotated_FINAL (BaloniLab/iMiceBrain): Phenylalanine metabolism
Organism: Mus musculus
25 reactions and 32 genes.

- CoA + ATP + Phenylacetate -> AMP + Diphosphate + Phenylacetyl Coenzyme A in the mitochondrion. Phenylacetate Coenzyme A Ligase, Mitochondrial, no gene assigned.
- Phenylacetyl Coenzyme A + Glycine <-> H+ + CoA + Phenylacetylglycine in the mitochondrion. Glycine N-phenylacetyltransferase (EC 2.3.1.13, 2.3.1.192), encoded by Glyat.
- S-Adenosyl-L-Methionine + 3,4-Dihydroxymandelate <-> H+ + 3-Methoxy-4-Hydroxymandelate + S-Adenosyl-L-Homocysteine in the cytoplasm. Catechol O-Methyltransferase, encoded by Comt or Tomt.
- NADP+ + Iodide + 3,3-Diiodo-L-Thyronine <-> NADPH + 3,3',5'-Triiodothyronine in the cytoplasm. Thyroxine 5'-Deiodinase, encoded by Dio2 or Dio1.
- 3'-Phosphoadenylyl Sulfate + 3,3',5'-Triiodothyronine -> H+ + Adenosine 3,5-Bismonophosphate + Triiodothyronine Sulfate in the cytoplasm. HMR 6838, encoded by Sult1b1 or Sult1c2 or Sult1a1.
- H2O + Triiodothyronine Sulfate -> H+ + Sulfate + 3,3',5'-Triiodothyronine in the cytoplasm. Steryl-Sulfatase, encoded by Sts.
- NADP+ + Iodide + 3,3-Diiodo-L-Thyronine <-> NADPH + 3,3,5-Triiodo-L-Thyronine in the cytoplasm. Thyroxine 5'-Deiodinase, encoded by Dio3 or Dio2 or Dio1.
- H+ + L-Phenylalanine -> CO2 + 2-Phenylethanaminium in the cytoplasm. L-Phenylalanine carboxy-lyase (EC 4.1.1.28, 4.1.1.53), encoded by Ddc.
- H2O + Oxygen + 2-Phenylethanaminium -> Hydrogen Peroxide + Ammonium + Phenylacetaldehyde in the cytoplasm. Phenethylamine oxidase (EC 1.4.3.21, 1.4.3.22, 1.4.3.4, 1.4.3.6), encoded by Maob or Maoa or Aoc1 or Aoc2.
- H2O + NAD+ + Phenylacetaldehyde -> 2 H+ + NADH + Phenylacetate in the cytoplasm. Aldehyde dehydrogenase (phenylacetaldehyde, NAD) (EC 1.2.1.39, 1.2.1.5), encoded by Aldh3b1 or Aldh3a1 or Aldh3b3 or Aldh3b2 or Aldh1a3.
- H2O + NADP+ + Phenylacetaldehyde <-> 2 H+ + NADPH + Phenylacetate in the cytoplasm. Aldehyde dehydrogenase (phenylacetaldehyde, NADP) (EC 1.2.1.19, 1.2.1.5), encoded by Aldh3b1 or Aldh3a1 or Aldh3b3 or Aldh3b2 or Aldh1a3.
- H2O + Oxygen + Metanephrine -> Hydrogen Peroxide + 3-Methoxy-4-Hydroxyphenylglycolaldehyde + Methylammonium in the cytoplasm. L-Metanephrine:Oxygen Oxidoreductase (Deaminating) (Flavin-Containing), encoded by Maob or Maoa.
- 2-Oxoglutarate + L-Phenylalanine <-> L-Glutamate + Keto-Phenylpyruvate in the cytoplasm. Phenylalanine transaminase (EC 2.6.1.1, 2.6.1.5, 2.6.1.57, 2.6.1.9), encoded by Got1.
- Oxygen + 5,6,7,8-Tetrahydrobiopterin + L-Phenylalanine -> L-Tyrosine + 4A-Hydroxytetrahydrobiopterin in the cytoplasm. L-Phenylalanine,tetrahydrobiopterin:oxygen oxidoreductase (4-hydroxylating), encoded by Pah.
- 2 H+ + L-Tyrosine + Oxygen -> H2O + L-Dopa in the cytoplasm. L-Tyrosine:Oxygen Oxidoreductase, encoded by Tyr.
- 2-Carboxy-2,3-Dihydro-5,6-Dihydroxyindole + L-Dopaquinone <-> L-Dopa + L-Dopachromate in the cytoplasm. HMR 6876, no gene assigned.
- L-Tyrosine + Oxygen -> H2O + L-Dopaquinone in the cytoplasm. L-Tyrosine, L-Dopa:Oxygen Oxidoreductase, encoded by Tyr.
- L-Tyrosine + Oxygen + 5,6,7,8-Tetrahydrobiopterin -> H2O + 6,7-Dihydrobiopterin + L-Dopa in the cytoplasm. L-Tyrosine, Tetrahydrobiopterin:Oxygen Oxidoreductase (3-Hydroxylating), encoded by Th.
- H2O + L-Tyrosine + Oxygen -> Hydrogen Peroxide + Ammonium + 3-(4-Hydroxyphenyl)Pyruvate in the cytoplasm. L-Tyrosine oxidase (EC 1.4.3.2), encoded by Il4i1b or Il4i1.
- 3'-Phosphoadenylyl Sulfate + 3,5-Diiodo-L-Thyronine -> H+ + Adenosine 3,5-Bismonophosphate + 3,5-Diiodo-L-Thyronine 4-O-Sulfate in the cytoplasm. HMR 6844, encoded by Sult1b1 or Sult1c2 or Sult1a1.
- H2O + NAD+ + (4-Hydroxyphenyl)Acetaldehyde -> 2 H+ + NADH + 4-Hydroxyphenylacetate in the cytoplasm. Aldehyde dehydrogenase  4 hydroxyphenylacetaldehyde  NAD (EC 1.2.1.53), encoded by Aldh3b1 or Aldh3a1 or Aldh3b3 or Aldh3b2 or Aldh1a3.
- 3'-Phosphoadenylyl Sulfate + 3-Monoiodo-L-Thyronine -> H+ + Adenosine 3,5-Bismonophosphate + 3-Monoiodo-L-Thyronine 4-O-Sulfate in the cytoplasm. HMR 6850, encoded by Sult1b1 or Sult1c2 or Sult1a1.
- Oxygen + L-Phenylalanine -> H2O + CO2 + 2-Phenylacetamide in the cytoplasm. L-Phenylalanine:Oxygen Oxidoreductase (Decarboxylating), encoded by Prdx6 or Epx or Pxdn or Lpo.
- H2O + 2-Phenylacetamide -> Ammonium + Phenylacetate in the cytoplasm. 2-Phenylacetamide Amidohydrolase, no gene assigned.
- 2-Oxoglutarate + L-Phenylalanine <-> L-Glutamate + Keto-Phenylpyruvate in the mitochondrion. L-Phenylalanine:2-oxoglutarate aminotransferase, mitochondria (EC 2.6.1.1, 2.6.1.5, 2.6.1.57, 2.6.1.9), encoded by Tat or Got2.